De Novo Triacylglycerol Biosynthesis TG(i-20:0/a-17:0/i-12:0) (SMP0040290, PW041194)

Organism: Homo sapiens
Category: Metabolic

Summary:
A triglyceride (TG, triacylglycerol, TAG, or triacylglyceride) is an ester derived from glycerol and three fatty acids. Triglycerides are the main constituents of body fat in humans and other animals, as well as vegetable fat. They are also present in the blood to enable the bidirectional transference of adipose fat and blood glucose from the liver, and are a major component of human skin oils. (Wikipedia) De novo biosynthesis of triglycerides is also known as the phosphatidic acid pathway, and it is mainly associated with the liver and adipose tissue. All membrane-localized enzymes are coloured dark green in the image. First, dihydroxyacetone phosphate (or glycerone phosphate) from glycolysis is used by the cytosolic enzyme glycerol-3-phosphate dehydrogenase [NAD(+)] to synthesize sn-glycerol 3-phosphate. Second, the mitochondrial outer membrane enzyme glycerol-3-phosphate acyltransferase esterifies an acyl-group to the sn-1 position of sn-glycerol 3-phosphate to form 1-acyl-sn-glycerol 3-phosphate (lysophosphatidic acid or LPA). The next three steps are localized to the endoplasmic reticulum membrane. The enzyme 1-acyl-sn-glycerol-3-phosphate acyltransferase converts LPA into phosphatidic acid (1,2-diacyl-sn-glycerol 3-phosphate) by esterifying an acyl-group to the sn-2 position of the glycerol backbone. Next, magnesium-dependent phosphatidate phosphatase catalyzes the conversion of phosphatidic acid into diacylglycerol. Last, the enzyme diacylglycerol O-acyltransferase synthesizes triacylglycerol from diacylglycerol and a fatty acyl-CoA.

Reactions:
1. NADH + Dihydroxyacetone phosphate + Hydrogen Ion => NAD + Glycerol 3-phosphate; catalysed by Glycerol-3-phosphate dehydrogenase [NAD(+)], cytoplasmic (GPD1)
2. Isoeicosanoyl-CoA + Glycerol 3-phosphate => Coenzyme A + LPA(i-20:0/0:0); catalysed by Glycerol-3-phosphate acyltransferase 1, mitochondrial (GPAM)
3. Anteisoheptadecanoyl-CoA + LPA(i-20:0/0:0) => Coenzyme A + PA(i-20:0/a-17:0); catalysed by 1-acyl-sn-glycerol-3-phosphate acyltransferase alpha (AGPAT1)
4. Water + PA(i-20:0/a-17:0) => DG(i-20:0/a-17:0/0:0) + Phosphate; catalysed by Phosphatidate phosphatase LPIN1 (LPIN1)
5. DG(i-20:0/a-17:0/0:0) + Isododecanoyl-CoA => Coenzyme A + TG(i-20:0/a-17:0/i-12:0); catalysed by Diacylglycerol O-acyltransferase 1 (DGAT1)

Linked pathways:
Glycolysis via Dihydroxyacetone phosphate

Proteins:
Glycerol-3-phosphate acyltransferase 1, mitochondrial (GPAM, Q9HCL2); Glycerol-3-phosphate dehydrogenase [NAD(+)], cytoplasmic (GPD1, P21695); 1-acyl-sn-glycerol-3-phosphate acyltransferase alpha (AGPAT1, Q99943); Diacylglycerol O-acyltransferase 1 (DGAT1, O75907); Phosphatidate phosphatase LPIN1 (LPIN1, Q14693)

Metabolites:
Anteisoheptadecanoyl-CoA; Coenzyme A; DG(i-20:0/a-17:0/0:0); Dihydroxyacetone phosphate; Glycerol 3-phosphate; Hydrogen Ion; Isododecanoyl-CoA; Isoeicosanoyl-CoA; LPA(i-20:0/0:0); NAD; NADH; PA(i-20:0/a-17:0); Phosphate; TG(i-20:0/a-17:0/i-12:0); Water

References:
PMID 18238778, PMID 21873652, PMID 16214399, PMID 8944226, PMID 24549054, PMID 7772607, PMID 14702039, PMID 17974005